De Novo Triacylglycerol Biosynthesis TG(i-21:0/12:0/a-15:0) (SMP0103972, PW105012)

Organism: Mus musculus
Category: Metabolic

Description
A triglyceride (TG, triacylglycerol, TAG, or triacylglyceride) is an ester derived from glycerol and three fatty acids. Triglycerides are the main constituents of body fat in humans and other animals, as well as vegetable fat. They are also present in the blood to enable the bidirectional transference of adipose fat and blood glucose from the liver, and are a major component of human skin oils (Wikipedia). De novo biosynthesis of triglycerides is also known as the phosphatidic acid pathway, and it is mainly associated with the liver and adipose tissue. All membrane-localized enzymes are coloured dark green in the image. First, dihydroxyacetone phosphate (or glycerone phosphate) from glycolysis is used by the cytosolic enzyme glycerol-3-phosphate dehydrogenase [NAD(+)] to synthesize sn-glycerol 3-phosphate. Second, the mitochondrial outer membrane enzyme glycerol-3-phosphate acyltransferase esterifies an acyl-group to the sn-1 position of sn-glycerol 3-phosphate to form 1-acyl-sn-glycerol 3-phosphate (lysophosphatidic acid or LPA). The next three steps are localized to the endoplasmic reticulum membrane. The enzyme 1-acyl-sn-glycerol-3-phosphate acyltransferase converts LPA into phosphatidic acid (1,2-diacyl-sn-glycerol 3-phosphate) by esterifying an acyl-group to the sn-2 position of the glycerol backbone. Next, magnesium-dependent phosphatidate phosphatase catalyzes the conversion of phosphatidic acid into diacylglycerol. Last, the enzyme diacylglycerol O-acyltransferase synthesizes triacylglycerol from diacylglycerol and a fatty acyl-CoA.

Steps
1. NADH + Dihydroxyacetone phosphate + Hydrogen Ion => NAD + Glycerol 3-phosphate; enzyme: Glycerol-3-phosphate dehydrogenase [NAD(+)], cytoplasmic (Gpd1)
2. Isoheneicosanoyl-CoA + Glycerol 3-phosphate => Coenzyme A + LPA(i-21:0/0:0); enzyme: Glycerol-3-phosphate acyltransferase 1, mitochondrial (Gpam)
3. Transport: LPA(i-21:0/0:0) [Mitochondrial Outer Membrane] => LPA(i-21:0/0:0) [Endoplasmic Reticulum Membrane]
4. LPA(i-21:0/0:0) + Lauroyl-CoA => Coenzyme A + PA(i-21:0/12:0); enzyme: 1-acyl-sn-glycerol-3-phosphate acyltransferase beta (Agpat2)
5. Water + PA(i-21:0/12:0) => DG(i-21:0/12:0/0:0) + Phosphate; enzyme: Phosphatidate phosphatase LPIN1 (Lpin1)
6. DG(i-21:0/12:0/0:0) + Anteisopentadecanoyl-CoA => Coenzyme A + TG(i-21:0/12:0/a-15:0); enzyme: Diacylglycerol O-acyltransferase 1 (Dgat1)

Linked pathways
Glycolysis via Dihydroxyacetone phosphate

Proteins
Diacylglycerol O-acyltransferase 1 (Dgat1, Q9Z2A7); Glycerol-3-phosphate acyltransferase 1, mitochondrial (Gpam, Q61586); Phosphatidate phosphatase LPIN1 (Lpin1, Q91ZP3); 1-acyl-sn-glycerol-3-phosphate acyltransferase beta (Agpat2, Q8K3K7); Glycerol-3-phosphate dehydrogenase [NAD(+)], cytoplasmic (Gpd1, P13707)

Metabolites
Anteisopentadecanoyl-CoA; Coenzyme A; DG(i-21:0/12:0/0:0); Dihydroxyacetone phosphate; Glycerol 3-phosphate; Hydrogen Ion; Isoheneicosanoyl-CoA; LPA(i-21:0/0:0); Lauroyl-CoA; NAD; NADH; PA(i-21:0/12:0); Phosphate; TG(i-21:0/12:0/a-15:0); Water